testExtractMetModel (opencobra/cobratoolbox): Glycolysis/gluconeogenesis
Organism: Homo sapiens
6 reactions and 16 genes.

1. acetyl-CoA synthetase, EC 6.2.1.1
   ATP + CoA + acetate => AMP + Diphosphate + Acetyl-CoA  (cytosol)
   Genes: (AACS) or (ACSS2) or (ACSS2)
   Evidence: PMID 10843999, 12623130

2. acetyl-CoA synthetase, EC 6.2.1.1
   CoA + ATP + acetate => Acetyl-CoA + AMP + Diphosphate  (mitochondrion)
   Genes: ACSS1
   Evidence: PMID 11150295, 4326157

3. hexokinase (D-glucose:ATP), EC 2.7.1.1, 2.7.1.2
   ATP + D-glucose => ADP + H+ + D-Glucose 6-phosphate  (cytosol)
   Genes: (HK1) or (HKDC1) or (GCK) or (HK1) or (HK2) or (GCK) or (HK1) or (GCK) or (HK1) or (HK3) or (HK1)

4. phosphofructokinase, EC 2.7.1.11
   ATP + D-Fructose 6-phosphate => ADP + H+ + D-Fructose 1,6-bisphosphate  (cytosol)
   Genes: (PFKP) or (PFKL) or (PFKP and PFKL) or (PFKP and PFKM) or (PFKM) or (PFKP and PFKL) or (PFKL) or (PFKL and PFKM) or (PFKM and PFKL)

5. phosphoglycerate kinase, EC 2.7.2.3
   ATP + 3-Phospho-D-glycerate <=> ADP + 3-Phospho-D-glyceroyl phosphate  (cytosol)
   Genes: (PGK1) or (MIA3) or (PGK2)
   KEGG R01512

6. pyruvate kinase, EC 2.7.1.40
   ADP + H+ + Phosphoenolpyruvate => ATP + pyruvate  (cytosol)
   Genes: (PKM) or (PKLR) or (PKM) or (PKLR) or (PKM)